Pathway: Arginine and proline metabolism - Klebsiella michiganensis HKOPL1
KEGG pathway koy00330
Organism: Klebsiella michiganensis HKOPL1 (Prokaryotes > Bacteria > Enterobacteria > Klebsiella)
Projected from a reference pathway through KEGG orthologs, so not all of it need apply to this organism.
Class: Metabolism > Amino acid metabolism

GABA biosynthesis, prokaryotes, putrescine => GABA (module M00136, complete in this genome)
1. Putrescine => gamma-L-Glutamylputrescine. ATP + L-Glutamate + Putrescine <=> ADP + Orthophosphate + gamma-L-Glutamylputrescine (R07414, EC 6.3.1.11). Catalysed by gamma-glutamylputrescine synthase: J415_20600.
2. gamma-L-Glutamylputrescine => gamma-Glutamyl-gamma-aminobutyraldehyde. gamma-L-Glutamylputrescine + H2O + Oxygen <=> gamma-Glutamyl-gamma-aminobutyraldehyde + Ammonia + Hydrogen peroxide (R07415, EC 1.4.3.-). Catalysed by gamma-glutamylputrescine oxidase: J415_20620.
3. gamma-Glutamyl-gamma-aminobutyraldehyde => 4-(L-gamma-Glutamylamino)butanoate. gamma-Glutamyl-gamma-aminobutyraldehyde + NAD+ + H2O <=> 4-(L-gamma-Glutamylamino)butanoate + NADH + H+ (R07417, EC 1.2.1.99). Catalysed by 4-(gamma-glutamylamino)butanal dehydrogenase: J415_20615. Alternatively: gamma-Glutamyl-gamma-aminobutyraldehyde + NADP+ + H2O <=> 4-(L-gamma-Glutamylamino)butanoate + NADPH + H+ (R07418, EC 1.2.1.99). Catalysed by 4-(gamma-glutamylamino)butanal dehydrogenase: J415_20615.
4. 4-(L-gamma-Glutamylamino)butanoate => 4-Aminobutanoate. 4-(L-gamma-Glutamylamino)butanoate + H2O <=> 4-Aminobutanoate + L-Glutamate (R07419, EC 3.5.1.94). Catalysed by gamma-glutamyl-gamma-aminobutyrate hydrolase: puuD (J415_20605).

Arginine succinyltransferase pathway, arginine => glutamate (module M00879, complete in this genome)
1. L-Arginine => N2-Succinyl-L-arginine. Succinyl-CoA + L-Arginine <=> CoA + N2-Succinyl-L-arginine (R00832, EC 2.3.1.109). Catalysed by arginine N-succinyltransferase: J415_19490.
2. N2-Succinyl-L-arginine => N2-Succinyl-L-ornithine. N2-Succinyl-L-arginine + 2 H2O <=> N2-Succinyl-L-ornithine + CO2 + 2 Ammonia (R04189, EC 3.5.3.23). Catalysed by succinylarginine dihydrolase: J415_19480.
3. N2-Succinyl-L-ornithine => N-Succinyl-L-glutamate 5-semialdehyde. N2-Succinyl-L-ornithine + 2-Oxoglutarate <=> N-Succinyl-L-glutamate 5-semialdehyde + L-Glutamate (R04217, EC 2.6.1.81). Catalysed by succinylornithine aminotransferase: J415_19495.
4. N-Succinyl-L-glutamate 5-semialdehyde => N-Succinyl-L-glutamate. N-Succinyl-L-glutamate 5-semialdehyde + NAD+ + H2O <=> N-Succinyl-L-glutamate + NADH + H+ (R05049, EC 1.2.1.71). Catalysed by succinylglutamic semialdehyde dehydrogenase: J415_19485.
5. N-Succinyl-L-glutamate => L-Glutamate. N-Succinyl-L-glutamate + H2O <=> L-Glutamate + Succinate (R00411, EC 3.5.1.96). Catalysed by succinylglutamate desuccinylase: J415_19475.

Polyamine biosynthesis, arginine => agmatine => putrescine => spermidine (module M00133, complete in this genome)
1. L-Arginine => Agmatine. L-Arginine <=> Agmatine + CO2 (R00566, EC 4.1.1.19). Catalysed by arginine decarboxylase: J415_07140.
2. Agmatine => Putrescine. Agmatine + H2O <=> Putrescine + Urea (R01157, EC 3.5.3.11). Catalysed by agmatinase: J415_07145.
3. New starting compound: S-Adenosyl-L-methionine => S-Adenosylmethioninamine. S-Adenosyl-L-methionine + H+ <=> S-Adenosylmethioninamine + CO2 (R00178, EC 4.1.1.50). Catalysed by S-adenosylmethionine decarboxylase: J415_26605.
4. S-Adenosylmethioninamine + Putrescine => Spermidine. S-Adenosylmethioninamine + Putrescine <=> 5'-Methylthioadenosine + Spermidine (R01920, EC 2.5.1.16). Catalysed by spermidine synthase: J415_26600.

Proline biosynthesis, glutamate => proline (module M00015, complete in this genome)
1. L-Glutamate => L-Glutamyl 5-phosphate. ATP + L-Glutamate <=> ADP + L-Glutamyl 5-phosphate (R00239, EC 2.7.2.11). Catalysed by glutamate 5-kinase: J415_25540.
2. L-Glutamyl 5-phosphate => L-Glutamate 5-semialdehyde. L-Glutamate 5-semialdehyde + Orthophosphate + NADP+ <=> L-Glutamyl 5-phosphate + NADPH + H+ (R03313, EC 1.2.1.41). Catalysed by glutamate-5-semialdehyde dehydrogenase: proA (J415_25545).
3. L-Glutamate 5-semialdehyde <=> (S)-1-Pyrroline-5-carboxylate. L-Glutamate 5-semialdehyde <=> (S)-1-Pyrroline-5-carboxylate + H2O (R03314). Non-enzymatic.
4. (S)-1-Pyrroline-5-carboxylate <=> L-Proline. L-Proline + NADP+ <=> (S)-1-Pyrroline-5-carboxylate + NADPH + H+ (R01251, EC 1.5.1.2). Catalysed by pyrroline-5-carboxylate reductase: J415_16535, J415_25210.

Proline degradation, proline => glutamate (module M00970, complete in this genome)
1. L-Proline => (S)-1-Pyrroline-5-carboxylate. L-Proline + Quinone <=> (S)-1-Pyrroline-5-carboxylate + Hydroquinone (R01253, EC 1.5.5.2). Catalysed by RHH-type transcriptional regulator, proline utilization regulon repressor / proline dehydrogenase / delta 1-pyrroline-5-carboxylate dehydrogenase: putA (J415_20520).
2. (S)-1-Pyrroline-5-carboxylate <=> L-Glutamate 5-semialdehyde. L-Glutamate 5-semialdehyde <=> (S)-1-Pyrroline-5-carboxylate + H2O (R03314). Non-enzymatic.
3. L-Glutamate 5-semialdehyde => L-Glutamate. L-Glutamate 5-semialdehyde + NADP+ + H2O <=> L-Glutamate + NADPH + H+ (R13148, EC 1.2.1.88). Catalysed by RHH-type transcriptional regulator, proline utilization regulon repressor / proline dehydrogenase / delta 1-pyrroline-5-carboxylate dehydrogenase: putA.

Further reactions
* (S)-1-Pyrroline-5-carboxylate <=> L-Proline. L-Proline + NAD+ <=> (S)-1-Pyrroline-5-carboxylate + NADH + H+ (R01248, EC 1.5.1.2). Catalysed by pyrroline-5-carboxylate reductase: J415_16535, J415_25210.
* L-Ornithine => Putrescine. L-Ornithine <=> Putrescine + CO2 (R00670, EC 4.1.1.17). Catalysed by ornithine decarboxylase: J415_06990.
* 4-Guanidinobutanamide => 4-Guanidinobutanoate. 4-Guanidinobutanamide + H2O <=> 4-Guanidinobutanoate + Ammonia (R03180, EC 3.5.1.4). Catalysed by amidase: J415_17095, J415_23820, J415_27890.
* 4-Guanidinobutanoate <=> 4-Aminobutanoate. 4-Guanidinobutanoate + H2O <=> 4-Aminobutanoate + Urea (R01990, EC 3.5.3.7). Catalysed by guanidinobutyrase: J415_09470.
* 4-Aminobutyraldehyde => 4-Aminobutanoate. 4-Aminobutyraldehyde + NAD+ + H2O <=> 4-Aminobutanoate + NADH + H+ (R02549, EC 1.2.1.19). Catalysed by aminobutyraldehyde dehydrogenase: J415_17875.
* Putrescine => N-Acetylputrescine. Acetyl-CoA + Putrescine <=> CoA + N-Acetylputrescine (R01154, EC 2.3.1.57). Catalysed by diamine N-acetyltransferase: J415_16050.
* Putrescine => 4-Aminobutyraldehyde. Putrescine + 2-Oxoglutarate <=> 4-Aminobutyraldehyde + L-Glutamate (R01155, EC 2.6.1.82). Catalysed by putrescine aminotransferase: J415_06545.
* Creatinine <=> Creatine. Creatinine + H2O <=> Creatine (R01884, EC 3.5.2.10). Catalysed by creatinine amidohydrolase: J415_16765.
* Creatinine => N-Methylhydantoin. Creatinine + H2O <=> N-Methylhydantoin + Ammonia (R02922, EC 3.5.4.21). Catalysed by cytosine/creatinine deaminase: J415_05205, J415_23490.
* L-Glutamate 5-semialdehyde => L-Glutamate. L-Glutamate 5-semialdehyde + NAD+ + H2O <=> L-Glutamate + NADH + H+ (R00245, EC 1.2.1.88). Catalysed by RHH-type transcriptional regulator, proline utilization regulon repressor / proline dehydrogenase / delta 1-pyrroline-5-carboxylate dehydrogenase: putA.
* (S)-1-Pyrroline-5-carboxylate => L-Glutamate. (S)-1-Pyrroline-5-carboxylate + NAD+ + 2 H2O <=> L-Glutamate + NADH + H+ (R00707, EC 1.2.1.88). Catalysed by RHH-type transcriptional regulator, proline utilization regulon repressor / proline dehydrogenase / delta 1-pyrroline-5-carboxylate dehydrogenase: putA.
* L-1-Pyrroline-3-hydroxy-5-carboxylate => Hydroxyproline. Hydroxyproline + NAD+ <=> L-1-Pyrroline-3-hydroxy-5-carboxylate + NADH + H+ (R03291, EC 1.5.1.2). Catalysed by pyrroline-5-carboxylate reductase: J415_16535, J415_25210.
* L-1-Pyrroline-3-hydroxy-5-carboxylate => Hydroxyproline. Hydroxyproline + NADP+ <=> L-1-Pyrroline-3-hydroxy-5-carboxylate + NADPH + H+ (R03293, EC 1.5.1.2). Catalysed by pyrroline-5-carboxylate reductase: J415_16535, J415_25210.
* L-4-Hydroxyglutamate semialdehyde => L-erythro-4-Hydroxyglutamate. L-erythro-4-Hydroxyglutamate + NADH + H+ <=> L-4-Hydroxyglutamate semialdehyde + NAD+ + H2O (R05051, EC 1.2.1.88). Catalysed by RHH-type transcriptional regulator, proline utilization regulon repressor / proline dehydrogenase / delta 1-pyrroline-5-carboxylate dehydrogenase: putA.
* L-erythro-4-Hydroxyglutamate => (4R)-4-Hydroxy-2-oxoglutarate. L-erythro-4-Hydroxyglutamate + 2-Oxoglutarate <=> (4R)-4-Hydroxy-2-oxoglutarate + L-Glutamate (R05052, EC 2.6.1.1). Catalysed by aspartate aminotransferase: J415_21200; aspartate aminotransferase: J415_21490.
* L-1-Pyrroline-3-hydroxy-5-carboxylate => L-erythro-4-Hydroxyglutamate. L-1-Pyrroline-3-hydroxy-5-carboxylate + NAD+ + 2 H2O <=> L-erythro-4-Hydroxyglutamate + NADH + H+ (R04444, EC 1.2.1.88). Catalysed by RHH-type transcriptional regulator, proline utilization regulon repressor / proline dehydrogenase / delta 1-pyrroline-5-carboxylate dehydrogenase: putA.
* L-1-Pyrroline-3-hydroxy-5-carboxylate => L-erythro-4-Hydroxyglutamate. L-1-Pyrroline-3-hydroxy-5-carboxylate + NADP+ + 2 H2O <=> L-erythro-4-Hydroxyglutamate + NADPH + H+ (R04445, EC 1.2.1.88). Catalysed by RHH-type transcriptional regulator, proline utilization regulon repressor / proline dehydrogenase / delta 1-pyrroline-5-carboxylate dehydrogenase: putA.
* Peptide => L-Proline. Peptide + H2O <=> L-Proline + Peptide (R00135, EC 3.4.11.5). Catalysed by proline iminopeptidase: J415_12265.

Modules complete in this genome
* Polyamine biosynthesis, arginine => agmatine => putrescine => spermidine (M00133)
* GABA biosynthesis, prokaryotes, putrescine => GABA (M00136)
* Proline biosynthesis, glutamate => proline (M00015)
* Arginine succinyltransferase pathway, arginine => glutamate (M00879)
* Proline degradation, proline => glutamate (M00970)
